Folate biosynthesis in Lentilactobacillus buchneri DSM 20057
Subsystem of Lactobacillus buchneri DSM 20057 (Tjmoutinho/Lactobacillus), a genome-scale metabolic model of Lentilactobacillus buchneri DSM 20057. It holds 10 reactions and 7 genes.
The model file names no subsystems; reactions are grouped by the subsystem or pathway that their identifiers have in BiGG, VMH, KEGG or MetaCyc, so a group may be only a fragment of its pathway.

reaction | equation | compartment | EC | gene rule | PMID
rxn02201_c: 2-amino-4-hydroxy-6-hydroxymethyl-7,8-dihydropteridine-diphosphate:4-aminobenzoate 2-amino-4-hydroxydihydropteridine-6-methenyltransferase | ABEE + 2-Amino-4-hydroxy-6-hydroxymethyl-7-8-dihydropteridinediphosphate => PPi + H+ + Dihydropteroate | cytosol | 2.5.1.15 | 1423728_._3_._peg_._102 or 1423728_._3_._peg_._1564 | -
rxn02200_c: 2-amino-4-hydroxy-6-hydroxymethyl-7,8-dihydropteridine:4-aminobenzoate 2-amino-4-hydroxydihydropteridine-6-methenyltransferase | ABEE + 6-hydroxymethyl dihydropterin <=> H2O + Dihydropteroate | cytosol | 2.5.1.15 | 1423728_._3_._peg_._102 or 1423728_._3_._peg_._1564 | -
rxn01603_c: 7,8-dihydropteroate:L-glutamate ligase (ADP-forming) | ATP + L-Glutamate + Dihydropteroate => ADP + Phosphate + H+ + Dihydrofolate | cytosol | 6.3.2.12, 6.3.2.17 | (1423728_._3_._peg_._101 or 1423728_._3_._peg_._380) and (1423728_._3_._peg_._101 or 1423728_._3_._peg_._380) | -
rxn01257_c: chorismate:L-glutamine aminotransferase | L-Glutamine + Chorismate <=> L-Glutamate + ADC | cytosol | 2.6.1.85 | 1423728_._3_._peg_._296 | -
rxn00689_c: Tetrahydrofolate:L-glutamate gamma-ligase (ADP-forming) | ATP + L-Glutamate + Tetrahydrofolate => ADP + Phosphate + H+ + THF-L-glutamate | cytosol | 6.3.2.17 | (1423728_._3_._peg_._101 or 1423728_._3_._peg_._380) and (1423728_._3_._peg_._101 or 1423728_._3_._peg_._380) | -
rxn00302_c: GTP 8,9-hydrolase | H2O + GTP => Formamidopyrimidine nucleoside triphosphate | cytosol | 3.5.4.16 | 1423728_._3_._peg_._100 | -
rxn03419_c: formamidopyrimidine nucleoside triphosphate amidohydrolase | H2O + Formamidopyrimidine nucleoside triphosphate <=> Formate + H+ + 2,5-Diaminopyrimidine nucleoside triphosphate | cytosol | 3.5.4.16 | 1423728_._3_._peg_._100 | -
rxn03421_c: 2,5-Diaminopyrimidine nucleoside triphosphate mutase | 2,5-Diaminopyrimidine nucleoside triphosphate <=> 2,5-Diamino-6-(5'-triphosphoryl-3',4'-trihydroxy-2'-oxopentyl)- amino-4-oxopyrimidine | cytosol | 3.5.4.16 | 1423728_._3_._peg_._100 | -
rxn03174_c: 2-Amino-4-hydroxy-6-(erythro-1,2,3-trihydroxypropyl) dihydropteridine triphosphate hydrolase | 2,5-Diamino-6-(5'-triphosphoryl-3',4'-trihydroxy-2'-oxopentyl)- amino-4-oxopyrimidine => H2O + 7,8-Dihydroneopterin 3'-triphosphate | cytosol | 3.5.4.16 | 1423728_._3_._peg_._100 | -
rxn03167_c: 2-Amino-4-hydroxy-6-(erythro-1,2,3-trihydroxypropyl) dihydropteridine triphosphate phosphohydrolase (alkaline optimum) | 3 H2O + 7,8-Dihydroneopterin 3'-triphosphate => 3 Phosphate + 3 H+ + Dihydroneopterin | cytosol | 3.1.3.1 | 1423728_._3_._peg_._2094 | -

Genes: 1423728_._3_._peg_._102, 1423728_._3_._peg_._1564, 1423728_._3_._peg_._100, 1423728_._3_._peg_._2094, 1423728_._3_._peg_._296, 1423728_._3_._peg_._101, 1423728_._3_._peg_._380